One subsystem of model_Tgondii (BioSystemsUM/merlinv4_paper), a genome-scale metabolic model of Toxoplasma gondii ME49: 700 reactions and 485 genes (part 3 of 4).

326. (R)-3-Hydroxyhexanoyl-[acp] + NADP+ <=> 3-Oxohexanoyl-[acp] + NADPH + H+, EC 1.1.1.100, 2.3.1.86, 2.3.1.85
   (R)-3-Hydroxyhexanoyl-[acp] + NADP+ <=> H+ + NADPH + 3-Oxohexanoyl-[acp]  (inside)
   Genes: TGME49_217740

327. 6-Carboxyhexanoyl-CoA + L-Alanine <=> 8-Amino-7-oxononanoate + CoA + CO2, EC 2.3.1.47
   6-Carboxyhexanoyl-CoA + L-Alanine <=> 8-Amino-7-oxononanoate + CO2 + CoA  (inside)
   Genes: TGME49_290980 or TGME49_290970

328. AMP + H2O <=> Adenosine + Orthophosphate, EC 3.1.3.5
   H2O + AMP <=> Adenosine + Orthophosphate  (inside)
   Genes: TGME49_239620 or TGME49_216810

329. ATP + Adenosine <=> ADP + AMP, EC 2.7.1.74, 2.7.1.20
   Adenosine + ATP <=> AMP + ADP  (inside)
   Genes: TGME49_250880

330. beta-Alanyl-N(pi)-methyl-L-histidine + H2O <=> beta-Alanine + N(pi)-Methyl-L-histidine, EC 3.4.13.20, 3.4.13.5
   H2O + beta-Alanyl-N(pi)-methyl-L-histidine <=> N(pi)-Methyl-L-histidine + beta-Alanine  (inside)
   Genes: TGME49_213060

331. 3-Aminopropanal + NAD+ + H2O <=> beta-Alanine + NADH + H+, EC 1.2.1.19, 1.2.1.5, 1.2.1.3
   H2O + 3-Aminopropanal + NAD+ <=> H+ + beta-Alanine + NADH  (inside)
   Genes: TGME49_264000 or TGME49_288450

332. ATP + (R)-Pantoate + beta-Alanine <=> AMP + Diphosphate + Pantothenate, EC 6.3.2.1
   ATP + (R)-Pantoate + beta-Alanine <=> Diphosphate + AMP + Pantothenate  (inside)
   Genes: TGME49_265870

333. ATP + Pantothenate <=> ADP + D-4'-Phosphopantothenate, EC 2.7.1.33
   Pantothenate + ATP <=> ADP + D-4'-Phosphopantothenate  (inside)
   Genes: TGME49_235478

334. Carnosine + H2O <=> beta-Alanine + L-Histidine, EC 3.4.13.18, 3.4.13.20
   Carnosine + H2O <=> L-Histidine + beta-Alanine  (inside)
   Genes: TGME49_213060

335. Homocarnosine + H2O <=> 4-Aminobutanoate + L-Histidine, EC 3.4.13.18, 3.4.13.20
   Homocarnosine + H2O <=> L-Histidine + 4-Aminobutanoate  (inside)
   Genes: TGME49_213060

336. 4-Aminobutyraldehyde + NAD+ + H2O <=> 4-Aminobutanoate + NADH + H+, EC 1.2.1.19, 1.2.1.3
   H2O + NAD+ + 4-Aminobutyraldehyde <=> H+ + NADH + 4-Aminobutanoate  (inside)
   Genes: TGME49_288450 or TGME49_264000

337. 4-Aminobutyraldehyde + NADP+ + H2O <=> 4-Aminobutanoate + NADPH + H+, EC 1.2.1.3
   H2O + NADP+ + 4-Aminobutyraldehyde <=> H+ + NADPH + 4-Aminobutanoate  (inside)
   Genes: TGME49_264000 or TGME49_288450

338. CDP-choline + 1,2-Diacyl-sn-glycerol <=> CMP + Phosphatidylcholine, EC 2.7.8.2
   CDP-choline + 1,2-Diacyl-sn-glycerol <=> CMP + Phosphatidylcholine  (inside)
   Genes: TGME49_261760

339. Phosphatidylcholine + H2O <=> 2-Acyl-sn-glycero-3-phosphocholine + (9Z,12Z,15Z)-Octadecatrienoic acid, EC 3.1.1.32
   H2O + Phosphatidylcholine <=> 2-Acyl-sn-glycero-3-phosphocholine + (9Z,12Z,15Z)-Octadecatrienoic acid  (inside)
   Genes: TGME49_313600

340. Phosphatidylcholine + H2O <=> 1-Acyl-sn-glycero-3-phosphocholine + (9Z,12Z,15Z)-Octadecatrienoic acid, EC 3.1.1.4
   H2O + Phosphatidylcholine <=> (9Z,12Z,15Z)-Octadecatrienoic acid + 1-Acyl-sn-glycero-3-phosphocholine  (inside)
   Genes: TGME49_261230 or TGME49_255510 or TGME49_216680 or TGME49_309210

341. Phosphatidylcholine + H2O <=> 1-Acyl-sn-glycero-3-phosphocholine + Arachidonate, EC 3.1.1.4
   H2O + Phosphatidylcholine <=> 1-Acyl-sn-glycero-3-phosphocholine + Arachidonate  (inside)
   Genes: TGME49_216680 or TGME49_255510 or TGME49_309210 or TGME49_261230

342. Arachidonate + Oxygen + NADPH + H+ <=> 11,12-EET + NADP+ + H2O, EC 1.14.14.1
   Oxygen + H+ + NADPH + Arachidonate <=> H2O + NADP+ + 11,12-EET  (inside)
   Genes: TGME49_315770

343. Arachidonate + Oxygen + NADPH + H+ <=> 14,15-EET + NADP+ + H2O, EC 1.14.14.1
   Oxygen + H+ + NADPH + Arachidonate <=> H2O + NADP+ + 14,15-EET  (inside)
   Genes: TGME49_315770

344. Arachidonate + [Reduced NADPH---hemoprotein reductase] + Oxygen <=> 19(S)-HETE + [Oxidized NADPH---hemoprotein reductase] + H2O, EC 1.14.14.80, 1.14.14.1
   Oxygen + Arachidonate + [Reduced NADPH---hemoprotein reductase] <=> H2O + [Oxidized NADPH---hemoprotein reductase] + 19(S)-HETE  (inside)
   Genes: TGME49_315770

345. Retinoate + [Reduced NADPH---hemoprotein reductase] + Oxygen <=> all-trans-4-Hydroxyretinoic acid + [Oxidized NADPH---hemoprotein reductase] + H2O, EC 1.14.14.1
   Oxygen + Retinoate + [Reduced NADPH---hemoprotein reductase] <=> H2O + [Oxidized NADPH---hemoprotein reductase] + all-trans-4-Hydroxyretinoic acid  (inside)
   Genes: TGME49_315770

346. Arachidonate + Oxygen + NADPH + H+ <=> 5,6-EET + NADP+ + H2O, EC 1.14.14.1
   Oxygen + H+ + NADPH + Arachidonate <=> 5,6-EET + H2O + NADP+  (inside)
   Genes: TGME49_315770

347. Arachidonate + Oxygen + NADPH + H+ <=> 8,9-EET + NADP+ + H2O, EC 1.14.14.1
   Oxygen + H+ + NADPH + Arachidonate <=> H2O + 8,9-EET + NADP+  (inside)
   Genes: TGME49_315770

348. Phosphatidylcholine + H2O <=> 1-Acyl-sn-glycero-3-phosphocholine + Linoleate, EC 3.1.1.4
   H2O + Phosphatidylcholine <=> 1-Acyl-sn-glycero-3-phosphocholine + Linoleate  (inside)
   Genes: TGME49_309210 or TGME49_261230 or TGME49_255510 or TGME49_216680

349. Linoleate + Oxygen + NADPH + H+ <=> 12(13)-EpOME + NADP+ + H2O, EC 1.14.14.1
   Oxygen + H+ + NADPH + Linoleate <=> H2O + NADP+ + 12(13)-EpOME  (inside)
   Genes: TGME49_315770

350. Linoleate + Oxygen + NADPH + H+ <=> 9(10)-EpOME + NADP+ + H2O, EC 1.14.14.1
   Oxygen + H+ + NADPH + Linoleate <=> H2O + NADP+ + 9(10)-EpOME  (inside)
   Genes: TGME49_315770

351. ATP + 1,2-Diacyl-sn-glycerol <=> ADP + Phosphatidate, EC 2.7.1.107
   ATP + 1,2-Diacyl-sn-glycerol <=> ADP + Phosphatidate  (inside)
   Genes: TGME49_266090 or TGME49_259830 or TGME49_202460 or TGME49_239250

352. Phosphatidate + CoA <=> 1-Acyl-sn-glycerol 3-phosphate + Acyl-CoA, EC 2.3.1.51
   Phosphatidate + CoA <=> 1-Acyl-sn-glycerol 3-phosphate + Acyl-CoA  (inside)
   Genes: TGME49_240860 or TGME49_297640

353. sn-Glycerol 3-phosphate + Acyl-CoA <=> 1-Acyl-sn-glycerol 3-phosphate + CoA, EC 2.3.1.15
   sn-Glycerol 3-phosphate + Acyl-CoA <=> 1-Acyl-sn-glycerol 3-phosphate + CoA  (inside)
   Genes: TGME49_270910 or TGME49_203570 or TGME49_256980

354. Acyl-CoA + 1-Organyl-2-lyso-sn-glycero-3-phosphocholine <=> CoA + 1-Radyl-2-acyl-sn-glycero-3-phosphocholine, EC 2.3.1.63, 2.3.1.23
   Acyl-CoA + 1-Organyl-2-lyso-sn-glycero-3-phosphocholine <=> 1-Radyl-2-acyl-sn-glycero-3-phosphocholine + CoA  (inside)
   Genes: TGME49_309210 or TGME49_223910

355. D-myo-Inositol 1,4,5-trisphosphate + H2O <=> 1D-myo-Inositol 1,4-bisphosphate + Orthophosphate, EC 3.1.3.56
   H2O + D-myo-Inositol 1,4,5-trisphosphate <=> Orthophosphate + 1D-myo-Inositol 1,4-bisphosphate  (inside)
   Genes: TGME49_245550 or TGME49_293190 or TGME49_288800

356. CTP + Choline phosphate <=> Diphosphate + CDP-choline, EC 2.7.7.15
   Choline phosphate + CTP <=> Diphosphate + CDP-choline  (inside)
   Genes: TGME49_216930

357. CDP-choline + 1-Alkyl-2-acetyl-sn-glycerol <=> CMP + 2-Acetyl-1-alkyl-sn-glycero-3-phosphocholine, EC 2.7.8.2
   1-Alkyl-2-acetyl-sn-glycerol + CDP-choline <=> CMP + 2-Acetyl-1-alkyl-sn-glycero-3-phosphocholine  (inside)
   Genes: TGME49_261760

358. CDP-choline + 1-Alkenyl-2-acylglycerol <=> CMP + Plasmenylcholine, EC 2.7.8.22
   1-Alkenyl-2-acylglycerol + CDP-choline <=> CMP + Plasmenylcholine  (inside)
   Genes: TGME49_261760

359. Inositol 1-phosphate + H2O <=> myo-Inositol + Orthophosphate, EC 3.1.3.25
   H2O + Inositol 1-phosphate <=> myo-Inositol + Orthophosphate  (inside)
   Genes: TGME49_222970

360. myo-Inositol 4-phosphate + H2O <=> myo-Inositol + Orthophosphate, EC 3.1.3.25
   H2O + myo-Inositol 4-phosphate <=> myo-Inositol + Orthophosphate  (inside)
   Genes: TGME49_222970

361. 1D-myo-Inositol 3-phosphate + H2O <=> myo-Inositol + Orthophosphate, EC 3.1.3.25
   H2O + 1D-myo-Inositol 3-phosphate <=> myo-Inositol + Orthophosphate  (inside)
   Genes: TGME49_222970

362. ATP + 1-Phosphatidyl-D-myo-inositol <=> ADP + 1-Phosphatidyl-1D-myo-inositol 4-phosphate, EC 2.7.1.67
   ATP + 1-Phosphatidyl-D-myo-inositol <=> ADP + 1-Phosphatidyl-1D-myo-inositol 4-phosphate  (inside)
   Genes: TGME49_296010 or TGME49_328200 or TGME49_295140 or TGME49_228690

363. ATP + 1-Phosphatidyl-1D-myo-inositol 4-phosphate <=> ADP + 1-Phosphatidyl-D-myo-inositol 4,5-bisphosphate, EC 2.7.1.68
   ATP + 1-Phosphatidyl-1D-myo-inositol 4-phosphate <=> ADP + 1-Phosphatidyl-D-myo-inositol 4,5-bisphosphate  (inside)
   Genes: MORN1 [TGME49_310440] or MORN2 [TGME49_292120] or TGME49_230490 or TGME49_245730

364. ATP + 1-Phosphatidyl-1D-myo-inositol 5-phosphate <=> ADP + 1-Phosphatidyl-D-myo-inositol 4,5-bisphosphate, EC 2.7.1.149
   ATP + 1-Phosphatidyl-1D-myo-inositol 5-phosphate <=> ADP + 1-Phosphatidyl-D-myo-inositol 4,5-bisphosphate  (inside)
   Genes: TGME49_245730

365. ATP + 1-Phosphatidyl-D-myo-inositol <=> ADP + 1-Phosphatidyl-1D-myo-inositol 3-phosphate, EC 2.7.1.137, 2.7.1.154
   ATP + 1-Phosphatidyl-D-myo-inositol <=> ADP + 1-Phosphatidyl-1D-myo-inositol 3-phosphate  (inside)
   Genes: TGME49_215700

366. ATP + 1-Phosphatidyl-1D-myo-inositol 3-phosphate <=> ADP + 1-Phosphatidyl-1D-myo-inositol 3,5-bisphosphate, EC 2.7.1.150
   ATP + 1-Phosphatidyl-1D-myo-inositol 3-phosphate <=> 1-Phosphatidyl-1D-myo-inositol 3,5-bisphosphate + ADP  (inside)
   Genes: TGME49_256920

367. CDP-diacylglycerol + sn-Glycerol 3-phosphate <=> CMP + Phosphatidylglycerophosphate, EC 2.7.8.5
   sn-Glycerol 3-phosphate + CDP-diacylglycerol <=> CMP + Phosphatidylglycerophosphate  (inside)
   Genes: TGME49_254540 or TGME49_246530

368. CTP + H2O <=> CMP + Diphosphate, EC 3.6.1.9, 3.6.1.8, 3.6.1.65
   H2O + CTP <=> Diphosphate + CMP  (inside)
   Genes: TGME49_202300 or TGME49_225810

369. CTP + H2O <=> CDP + Orthophosphate, EC 3.6.1.5
   H2O + CTP <=> CDP + Orthophosphate  (inside)
   Genes: TGME49_299250 or TGME49_307800

370. CDP + H2O <=> CMP + Orthophosphate, EC 3.6.1.5
   H2O + CDP <=> CMP + Orthophosphate  (inside)
   Genes: TGME49_307800 or TGME49_299250

371. ATP + CMP <=> ADP + CDP, EC 2.7.4.25, 2.7.4.14
   CMP + ATP <=> ADP + CDP  (inside)
   Genes: TGME49_257740 or TGME49_269035

372. ATP + dAMP <=> ADP + dADP, EC 2.7.4.3, 2.7.4.11
   ATP + dAMP <=> ADP + dADP  (inside)
   Genes: TGME49_307603 or TGME49_233400 or TGME49_269050 or TGME49_224900 or TGME49_230460 or TGME49_258640 or TGME49_281970 or TGME49_288320

373. dATP + Uridine <=> dADP + UMP, EC 2.7.1.48
   Uridine + dATP <=> dADP + UMP  (inside)
   Genes: TGME49_316700

374. dCTP + Uridine <=> dCDP + UMP, EC 2.7.1.48
   dCTP + Uridine <=> dCDP + UMP  (inside)
   Genes: TGME49_316700

375. UTP + Uridine <=> UDP + UMP, EC 2.7.1.48
   UTP + Uridine <=> UDP + UMP  (inside)
   Genes: TGME49_316700

376. UTP + H2O <=> UMP + Diphosphate, EC 3.6.1.9, 3.6.1.8
   H2O + UTP <=> Diphosphate + UMP  (inside)
   Genes: TGME49_225810 or TGME49_202300

377. UDP + H2O <=> UMP + Orthophosphate, EC 3.6.1.6, 3.6.1.5
   H2O + UDP <=> Orthophosphate + UMP  (inside)
   Genes: TGME49_299250 or TGME49_259960 or TGME49_310810 or TGME49_307800

378. UDP-glucose + H2O <=> UMP + D-Glucose 1-phosphate, EC 3.6.1.9, 3.6.1.8, 3.6.1.45
   H2O + UDP-glucose <=> D-Glucose 1-phosphate + UMP  (inside)
   Genes: TGME49_225810 or TGME49_202300

379. UTP + D-Glucose 1-phosphate <=> Diphosphate + UDP-glucose, EC 2.7.7.64, 2.7.7.9
   D-Glucose 1-phosphate + UTP <=> Diphosphate + UDP-glucose  (inside)
   Genes: TGME49_218200

380. UDP-glucose + alpha-D-Glucose 6-phosphate <=> UDP + alpha,alpha'-Trehalose 6-phosphate, EC 2.4.1.15
   alpha-D-Glucose 6-phosphate + UDP-glucose <=> alpha,alpha'-Trehalose 6-phosphate + UDP  (inside)
   Genes: TGME49_297720

381. UDP-glucose <=> UDP-alpha-D-galactose, EC 5.1.3.2
   UDP-glucose <=> UDP-alpha-D-galactose  (inside)
   Genes: TGME49_225880

382. UTP + alpha-D-Galactose 1-phosphate <=> Diphosphate + UDP-alpha-D-galactose, EC 2.7.7.64, 2.7.7.10
   UTP + alpha-D-Galactose 1-phosphate <=> Diphosphate + UDP-alpha-D-galactose  (inside)
   Genes: TGME49_218200

383. D-Glucose 1-phosphate <=> alpha-D-Glucose 6-phosphate, EC 5.4.2.2, 5.4.2.5
   D-Glucose 1-phosphate <=> alpha-D-Glucose 6-phosphate  (inside)
   Genes: GPM2 [TGME49_318580]

384. alpha-D-Glucose 6-phosphate <=> beta-D-Glucose 6-phosphate, EC 5.3.1.9, 5.1.3.15
   alpha-D-Glucose 6-phosphate <=> beta-D-Glucose 6-phosphate  (inside)
   Genes: GPI [TGME49_283780]

385. beta-D-Glucose 6-phosphate + NADP+ <=> D-Glucono-1,5-lactone 6-phosphate + NADPH + H+, EC 1.1.1.49, 1.1.1.363
   beta-D-Glucose 6-phosphate + NADP+ <=> D-Glucono-1,5-lactone 6-phosphate + H+ + NADPH  (inside)
   Genes: TGME49_294200

386. ATP + alpha-D-Glucose <=> ADP + alpha-D-Glucose 6-phosphate, EC 2.7.1.2, 2.7.1.1
   alpha-D-Glucose + ATP <=> ADP + alpha-D-Glucose 6-phosphate  (inside)
   Genes: TGME49_265450

387. Starch + Orthophosphate <=> Amylose + D-Glucose 1-phosphate, EC 2.4.1.1
   Orthophosphate + Starch <=> D-Glucose 1-phosphate + Amylose  (inside)
   Genes: TGME49_310670

388. D-Glucose 1-phosphate <=> D-Glucose 6-phosphate, EC 5.4.2.2, 5.4.2.5
   D-Glucose 1-phosphate <=> D-Glucose 6-phosphate  (inside)
   Genes: GPM2 [TGME49_318580]

389. Amylose + n D-Glucose <=> n Maltose, EC 2.4.1.25
   D-Glucose + Amylose <=> Maltose  (inside)
   Genes: TGME49_271210

390. Maltodextrin + H2O <=> Maltose, EC 3.2.1.133, 3.2.1.2, 3.2.1.1
   H2O + Maltodextrin <=> Maltose  (inside)
   Genes: TGME49_283490

391. Starch <=> Dextrin + Maltose, EC 3.2.1.133, 3.2.1.2, 3.2.1.1
   Starch <=> Dextrin + Maltose  (inside)
   Genes: TGME49_283490

392. GTP + Uridine <=> GDP + UMP, EC 2.7.1.48
   GTP + Uridine <=> GDP + UMP  (inside)
   Genes: TGME49_316700

393. Orotidine 5'-phosphate <=> UMP + CO2, EC 4.1.1.23
   Orotidine 5'-phosphate <=> UMP + CO2  (inside)
   Genes: TGME49_259690

394. dGTP + Uridine <=> dGDP + UMP, EC 2.7.1.48
   Uridine + dGTP <=> dGDP + UMP  (inside)
   Genes: TGME49_316700

395. UMP + H2O <=> Uridine + Orthophosphate, EC 3.1.3.5
   H2O + UMP <=> Uridine + Orthophosphate  (inside)
   Genes: TGME49_239620 or TGME49_216810

396. dUTP + Uridine <=> dUDP + UMP, EC 2.7.1.48
   Uridine + dUTP <=> dUDP + UMP  (inside)
   Genes: TGME49_316700

397. ATP + Uridine <=> ADP + UMP, EC 2.7.1.213, 2.7.1.48
   ATP + Uridine <=> ADP + UMP  (inside)
   Genes: TGME49_316700

398. ATP + UMP <=> ADP + UDP, EC 2.7.4.4, 2.7.4.22, 2.7.4.14
   ATP + UMP <=> ADP + UDP  (inside)
   Genes: TGME49_257740 or TGME49_269035

399. ITP + Uridine <=> IDP + UMP, EC 2.7.1.48
   ITP + Uridine <=> UMP + IDP  (inside)
   Genes: TGME49_316700

400. ITP + H2O <=> IDP + Orthophosphate, EC 3.6.1.5, 3.6.1.73
   H2O + ITP <=> Orthophosphate + IDP  (inside)
   Genes: TGME49_307800 or TGME49_299250

401. ATP + IDP <=> ADP + ITP, EC 2.7.4.6
   ATP + IDP <=> ITP + ADP  (inside)
   Genes: TGME49_202210 or TGME49_257740 or TGME49_230460 or TGME49_295350 or TGME49_307603 or TGME49_269035

402. ITP + Cytidine <=> IDP + CMP, EC 2.7.1.48
   ITP + Cytidine <=> CMP + IDP  (inside)
   Genes: TGME49_316700

403. IDP + H2O <=> IMP + Orthophosphate, EC 3.6.1.6, 3.6.1.5, 3.6.1.64
   H2O + IDP <=> Orthophosphate + IMP  (inside)
   Genes: TGME49_307800 or TGME49_310810 or TGME49_259960 or TGME49_299250

404. IMP + NAD+ + H2O <=> Xanthosine 5'-phosphate + NADH + H+, EC 1.1.1.205
   H2O + NAD+ + IMP <=> Xanthosine 5'-phosphate + H+ + NADH  (inside)
   Genes: IMPDH [TGME49_233110]

405. Xanthosine 5'-phosphate + H2O <=> Xanthosine + Orthophosphate, EC 3.1.3.5
   H2O + Xanthosine 5'-phosphate <=> Xanthosine + Orthophosphate  (inside)
   Genes: TGME49_216810 or TGME49_239620

406. P1,P4-Bis(5'-xanthosyl) tetraphosphate + H2O <=> XTP + Xanthosine 5'-phosphate, EC 3.6.1.17
   H2O + P1,P4-Bis(5'-xanthosyl) tetraphosphate <=> Xanthosine 5'-phosphate + XTP  (inside)
   Genes: TGME49_214780

407. IMP + H2O <=> Inosine + Orthophosphate, EC 3.1.3.99, 3.1.3.5
   H2O + IMP <=> Inosine + Orthophosphate  (inside)
   Genes: TGME49_216810 or TGME49_222710 or TGME49_239620

408. AMP + H2O <=> IMP + Ammonia, EC 3.5.4.6, 3.5.4.17
   H2O + AMP <=> Ammonia + IMP  (inside)
   Genes: TGME49_234280

409. P1,P4-Bis(5'-uridyl) tetraphosphate + H2O <=> UTP + UMP, EC 3.6.1.17
   H2O + P1,P4-Bis(5'-uridyl) tetraphosphate <=> UTP + UMP  (inside)
   Genes: TGME49_214780

410. UTP + D-Glucuronate 1-phosphate <=> Diphosphate + UDP-glucuronate, EC 2.7.7.64, 2.7.7.44
   UTP + D-Glucuronate 1-phosphate <=> Diphosphate + UDP-glucuronate  (inside)
   Genes: TGME49_218200

411. UTP + N-Acetyl-alpha-D-glucosamine 1-phosphate <=> Diphosphate + UDP-N-acetyl-alpha-D-glucosamine, EC 2.7.7.23
   UTP + N-Acetyl-alpha-D-glucosamine 1-phosphate <=> Diphosphate + UDP-N-acetyl-alpha-D-glucosamine  (inside)
   Genes: TGME49_264780

412. UDP-N-acetyl-alpha-D-glucosamine <=> UDP-N-acetyl-D-galactosamine, EC 5.1.3.2, 5.1.3.7
   UDP-N-acetyl-alpha-D-glucosamine <=> UDP-N-acetyl-D-galactosamine  (inside)
   Genes: TGME49_225880

413. UTP + beta-L-Arabinose 1-phosphate <=> Diphosphate + UDP-L-arabinose, EC 2.7.7.64
   UTP + beta-L-Arabinose 1-phosphate <=> Diphosphate + UDP-L-arabinose  (inside)
   Genes: TGME49_218200

414. UTP + H2O <=> UDP + Orthophosphate, EC 3.6.1.5, 3.6.1.39
   H2O + UTP <=> UDP + Orthophosphate  (inside)
   Genes: TGME49_299250 or TGME49_307800

415. UTP + Cytidine <=> UDP + CMP, EC 2.7.1.48
   UTP + Cytidine <=> CMP + UDP  (inside)
   Genes: TGME49_316700

416. ATP + UDP <=> ADP + UTP, EC 2.7.4.6
   ATP + UDP <=> UTP + ADP  (inside)
   Genes: TGME49_269035 or TGME49_202210 or TGME49_295350

417. dTTP + Uridine <=> dTDP + UMP, EC 2.7.1.48
   Uridine + dTTP <=> dTDP + UMP  (inside)
   Genes: TGME49_316700

418. ATP + dTDP <=> ADP + dTTP, EC 2.7.4.6
   ATP + dTDP <=> ADP + dTTP  (inside)
   Genes: TGME49_269035 or TGME49_202210 or TGME49_295350

419. dTTP + H2O <=> dTMP + Diphosphate, EC 3.6.1.9
   H2O + dTTP <=> Diphosphate + dTMP  (inside)
   Genes: TGME49_202300 or TGME49_225810

420. dTDP + H2O <=> dTMP + Orthophosphate, EC 3.6.1.5
   H2O + dTDP <=> dTMP + Orthophosphate  (inside)
   Genes: TGME49_299250 or TGME49_307800

421. ATP + dTMP <=> ADP + dTDP, EC 2.7.4.9, 2.7.4.12
   ATP + dTMP <=> ADP + dTDP  (inside)
   Genes: TGME49_306970

422. dTTP + H2O <=> dTDP + Orthophosphate, EC 3.6.1.5, 3.6.1.39
   H2O + dTTP <=> dTDP + Orthophosphate  (inside)
   Genes: TGME49_307800 or TGME49_299250

423. dTTP + Cytidine <=> dTDP + CMP, EC 2.7.1.48
   dTTP + Cytidine <=> CMP + dTDP  (inside)
   Genes: TGME49_316700

424. dTMP + H2O <=> Thymidine + Orthophosphate, EC 3.1.3.89, 3.1.3.5, 3.1.3.35
   H2O + dTMP <=> Thymidine + Orthophosphate  (inside)
   Genes: TGME49_309290 or TGME49_239620 or TGME49_216810

425. ATP + dUDP <=> ADP + dUTP, EC 2.7.4.6
   ATP + dUDP <=> ADP + dUTP  (inside)
   Genes: TGME49_269035 or TGME49_202210 or TGME49_295350

426. dUTP + H2O <=> dUMP + Diphosphate, EC 3.6.1.23
   H2O + dUTP <=> Diphosphate + dUMP  (inside)
   Genes: TGME49_233140

427. dUMP + H2O <=> Deoxyuridine + Orthophosphate, EC 3.1.3.89, 3.1.3.5
   H2O + dUMP <=> Deoxyuridine + Orthophosphate  (inside)
   Genes: TGME49_239620 or TGME49_216810 or TGME49_309290

428. Deoxycytidine + H2O <=> Deoxyuridine + Ammonia, EC 3.5.4.5
   H2O + Deoxycytidine <=> Ammonia + Deoxyuridine  (inside)
   Genes: TGME49_239630

429. dCMP + H2O <=> dUMP + Ammonia, EC 3.5.4.12
   H2O + dCMP <=> Ammonia + dUMP  (inside)
   Genes: TGME49_200430

430. ATP + dUMP <=> ADP + dUDP, EC 2.7.4.4, 2.7.4.9
   ATP + dUMP <=> ADP + dUDP  (inside)
   Genes: TGME49_306970

431. dUTP + Cytidine <=> dUDP + CMP, EC 2.7.1.48
   Cytidine + dUTP <=> CMP + dUDP  (inside)
   Genes: TGME49_316700

432. Cytidine + H2O <=> Uridine + Ammonia, EC 3.5.4.5
   H2O + Cytidine <=> Ammonia + Uridine  (inside)
   Genes: TGME49_239630

433. dGTP + Cytidine <=> dGDP + CMP, EC 2.7.1.48
   dGTP + Cytidine <=> CMP + dGDP  (inside)
   Genes: TGME49_316700

434. ATP + dGDP <=> ADP + dGTP, EC 2.7.4.6
   ATP + dGDP <=> ADP + dGTP  (inside)
   Genes: TGME49_307603 or TGME49_295350 or TGME49_257740 or TGME49_230460 or TGME49_269035 or TGME49_202210

435. ATP + dGMP <=> ADP + dGDP, EC 2.7.4.8, 2.7.4.12
   dGMP + ATP <=> ADP + dGDP  (inside)
   Genes: TGME49_242730

436. ATP + dCDP <=> ADP + dCTP, EC 2.7.4.6
   ATP + dCDP <=> dCTP + ADP  (inside)
   Genes: TGME49_269035 or TGME49_202210 or TGME49_295350

437. dCTP + Cytidine <=> dCDP + CMP, EC 2.7.1.48
   dCTP + Cytidine <=> CMP + dCDP  (inside)
   Genes: TGME49_316700

438. ATP + dCMP <=> ADP + dCDP, EC 2.7.4.25, 2.7.4.14
   ATP + dCMP <=> ADP + dCDP  (inside)
   Genes: TGME49_269035 or TGME49_257740

439. Aminoacetone + H2O + Oxygen <=> Methylglyoxal + Ammonia + Hydrogen peroxide, EC 1.4.3.4, 1.4.3.21
   H2O + Oxygen + Aminoacetone <=> Ammonia + Methylglyoxal + Hydrogen peroxide  (inside)
   Genes: LSD1 [TGME49_242415]

440. L-Proline + 2-Oxoglutarate + Oxygen <=> Hydroxyproline + Succinate + CO2, EC 1.14.11.57, 1.14.11.2
   Oxygen + L-Proline + 2-Oxoglutarate <=> Succinate + CO2 + Hydroxyproline  (inside)
   Genes: TGME49_221270 or TGME49_290920

441. Hydroxyproline + NAD+ <=> L-1-Pyrroline-3-hydroxy-5-carboxylate + NADH + H+, EC 1.5.1.2
   NAD+ + Hydroxyproline <=> H+ + L-1-Pyrroline-3-hydroxy-5-carboxylate + NADH  (inside)
   Genes: TGME49_236070 or TGME49_271610

442. Hydroxyproline + NADP+ <=> L-1-Pyrroline-3-hydroxy-5-carboxylate + NADPH + H+, EC 1.5.1.2
   NADP+ + Hydroxyproline <=> H+ + L-1-Pyrroline-3-hydroxy-5-carboxylate + NADPH  (inside)
   Genes: TGME49_236070 or TGME49_271610

443. 2,5-Dioxopentanoate + NADP+ + H2O <=> 2-Oxoglutarate + NADPH + H+, EC 1.2.1.26, 1.2.1.3
   H2O + 2,5-Dioxopentanoate + NADP+ <=> H+ + NADPH + 2-Oxoglutarate  (inside)
   Genes: TGME49_264000 or TGME49_288450

444. 2-Oxoglutaramate + H2O <=> 2-Oxoglutarate + Ammonia, EC 3.5.1.3, 3.5.1.111
   H2O + 2-Oxoglutaramate <=> Ammonia + 2-Oxoglutarate  (inside)
   Genes: TGME49_265860

445. Isocitrate + NADP+ <=> 2-Oxoglutarate + CO2 + NADPH + H+, EC 1.1.1.42
   NADP+ + Isocitrate <=> H+ + NADPH + 2-Oxoglutarate + CO2  (inside)
   Genes: TGME49_266760 or TGME49_313140

446. Oxalosuccinate <=> 2-Oxoglutarate + CO2, EC 1.1.1.42
   Oxalosuccinate <=> 2-Oxoglutarate + CO2  (inside)
   Genes: TGME49_313140 or TGME49_266760

447. (2R)-3-Sulfolactate + NAD+ <=> 3-Sulfopyruvate + NADH + H+, EC 1.1.1.37, 1.1.1.337
   (2R)-3-Sulfolactate + NAD+ <=> H+ + NADH + 3-Sulfopyruvate  (inside)
   Genes: MDH [TGME49_318430] or LDH1 [TGME49_232350] or TGME49_295000 or LDH2 [TGME49_291040]

448. Raffinose + H2O <=> D-Galactose + Sucrose, EC 3.2.1.22
   H2O + Raffinose <=> D-Galactose + Sucrose  (inside)
   Genes: TGME49_254880

449. Sucrose 6'-phosphate + H2O <=> Sucrose + Orthophosphate, EC 3.1.3.24
   H2O + Sucrose 6'-phosphate <=> Sucrose + Orthophosphate  (inside)
   Genes: TGME49_217850

450. D-Sorbitol + NADP+ <=> alpha-D-Glucose + NADPH + H+, EC 1.1.1.21
   D-Sorbitol + NADP+ <=> H+ + alpha-D-Glucose + NADPH  (inside)
   Genes: TGME49_281620 or TGME49_270100

451. (S)-Hydroxyhexanoyl-CoA <=> trans-Hex-2-enoyl-CoA + H2O, EC 4.2.1.74, 4.2.1.17
   (S)-Hydroxyhexanoyl-CoA <=> H2O + trans-Hex-2-enoyl-CoA  (inside)
   Genes: TGME49_242390 or TGME49_317705

452. trans-Hex-2-enoyl-CoA + NADPH + H+ <=> Hexanoyl-CoA + NADP+, EC 1.3.1.38, 1.3.1.8
   trans-Hex-2-enoyl-CoA + H+ + NADPH <=> Hexanoyl-CoA + NADP+  (inside)
   Genes: TGME49_289240

453. Hexanoyl-CoA + FAD <=> trans-Hex-2-enoyl-CoA + FADH2, EC 1.3.8.5, 1.3.8.1, 1.3.8.7, 1.3.8.8, 1.3.3.6
   Hexanoyl-CoA + FAD <=> trans-Hex-2-enoyl-CoA + FADH2  (inside)
   Genes: TGME49_315480 or TGME49_266270 or TGME49_247500 or TGME49_205430

454. Dopamine + H2O + Oxygen <=> 3,4-Dihydroxyphenylacetaldehyde + Ammonia + Hydrogen peroxide, EC 1.4.3.4, 1.4.9.2, 1.4.3.21
   H2O + Oxygen + Dopamine <=> Ammonia + 3,4-Dihydroxyphenylacetaldehyde + Hydrogen peroxide  (inside)
   Genes: LSD1 [TGME49_242415]

455. N-Acetylputrescine + H2O + Oxygen <=> N4-Acetylaminobutanal + Ammonia + Hydrogen peroxide, EC 1.4.3.4
   H2O + Oxygen + N-Acetylputrescine <=> N4-Acetylaminobutanal + Ammonia + Hydrogen peroxide  (inside)
   Genes: LSD1 [TGME49_242415]

456. N4-Acetylaminobutanal + NAD+ + H2O <=> 4-Acetamidobutanoate + NADH + H+, EC 1.2.1.3
   H2O + N4-Acetylaminobutanal + NAD+ <=> H+ + 4-Acetamidobutanoate + NADH  (inside)
   Genes: TGME49_264000 or TGME49_288450

457. Mandelonitrile <=> Hydrogen cyanide + Benzaldehyde, EC 4.1.2.10
   Mandelonitrile <=> Hydrogen cyanide + Benzaldehyde  (inside)
   Genes: TGME49_253150 or TGME49_253120 or TGME49_213340 or TGME49_244850 or TGME49_243655

458. 2-Phospho-D-glycerate <=> 3-Phospho-D-glycerate, EC 5.4.2.12, 5.4.2.11
   2-Phospho-D-glycerate <=> 3-Phospho-D-glycerate  (inside)
   Genes: PGMII [TGME49_297060]

459. ATP + L-Selenomethionine + tRNA(Met) <=> AMP + Diphosphate + Selenomethionyl-tRNA(Met), EC 6.1.1.10
   L-Selenomethionine + ATP + tRNA(Met) <=> Diphosphate + AMP + Selenomethionyl-tRNA(Met)  (inside)
   Genes: TGME49_289300 or TGME49_223140 or TGME49_286180

460. Very-long-chain (3R)-3-hydroxyacyl-CoA <=> Very-long-chain trans-2,3-dehydroacyl-CoA + H2O, EC 4.2.1.134
   Very-long-chain (3R)-3-hydroxyacyl-CoA <=> H2O + Very-long-chain trans-2,3-dehydroacyl-CoA  (inside)
   Genes: TGME49_311290

461. Very-long-chain acyl-CoA + NADP+ <=> Very-long-chain trans-2,3-dehydroacyl-CoA + NADPH + H+, EC 1.3.1.93
   Very-long-chain acyl-CoA + NADP+ <=> H+ + Very-long-chain trans-2,3-dehydroacyl-CoA + NADPH  (inside)
   Genes: TGME49_285240

462. (S)-3-Hydroxy-3-methylglutaryl-CoA <=> 3-Methylglutaconyl-CoA + H2O, EC 4.2.1.18
   (S)-3-Hydroxy-3-methylglutaryl-CoA <=> H2O + 3-Methylglutaconyl-CoA  (inside)
   Genes: TGME49_202140

463. ATP + 3-Methylcrotonyl-CoA + HCO3- <=> ADP + Orthophosphate + 3-Methylglutaconyl-CoA, EC 6.4.1.4
   3-Methylcrotonyl-CoA + ATP + HCO3- <=> ADP + 3-Methylglutaconyl-CoA + Orthophosphate  (inside)
   Genes: TGME49_269680 and TGME49_284190

464. 5-(N-Methyl-4,5-dihydro-1H-pyrrol-2-yl)pyridin-2-ol + H2O <=> 6-Hydroxypseudooxynicotine, EC 1.5.3.5, 1.5.3.6
   H2O + 5-(N-Methyl-4,5-dihydro-1H-pyrrol-2-yl)pyridin-2-ol <=> 6-Hydroxypseudooxynicotine  (inside)

465. (6Z,9Z,12Z,15Z,18Z,21Z)-Tetracosahexaenoyl-CoA + Oxygen <=> (2E,6Z,9Z,12Z,15Z,18Z,21Z)-Tetracosaheptaenoyl-CoA + Hydrogen peroxide, EC 1.3.3.6
   Oxygen + (6Z,9Z,12Z,15Z,18Z,21Z)-Tetracosahexaenoyl-CoA <=> Hydrogen peroxide + (2E,6Z,9Z,12Z,15Z,18Z,21Z)-Tetracosaheptaenoyl-CoA  (inside)
   Genes: TGME49_315480 or TGME49_247500

466. 2 L-Arginine + 4 Oxygen + 3 NADPH + 3 H+ <=> 2 Nitric oxide + 2 L-Citrulline + 3 NADP+ + 4 H2O, EC 1.14.13.39
   2 L-Arginine + 4 Oxygen + 3 H+ + 3 NADPH <=> 4 H2O + 2 Nitric oxide + 3 NADP+ + 2 L-Citrulline  (inside)
   Genes: TGME49_259920

467. NADPH + 2 N(omega)-Hydroxyarginine + 2 Oxygen + H+ <=> NADP+ + 2 Nitric oxide + 2 L-Citrulline + 2 H2O, EC 1.14.13.39
   2 Oxygen + H+ + 2 N(omega)-Hydroxyarginine + NADPH <=> 2 H2O + NADP+ + 2 Nitric oxide + 2 L-Citrulline  (inside)
   Genes: TGME49_259920

468. Serotonin + H2O + Oxygen <=> 5-Hydroxyindoleacetaldehyde + Ammonia + Hydrogen peroxide, EC 1.4.3.4
   H2O + Oxygen + Serotonin <=> Ammonia + Hydrogen peroxide + 5-Hydroxyindoleacetaldehyde  (inside)
   Genes: LSD1 [TGME49_242415]

469. 5-Hydroxyindoleacetaldehyde + NAD+ + H2O <=> 5-Hydroxyindoleacetate + H+ + NADH, EC 1.2.1.3
   H2O + NAD+ + 5-Hydroxyindoleacetaldehyde <=> 5-Hydroxyindoleacetate + H+ + NADH  (inside)
   Genes: TGME49_264000 or TGME49_288450

470. Choline + NAD+ <=> Betaine aldehyde + NADH + H+, EC 1.1.1.1
   Choline + NAD+ <=> H+ + Betaine aldehyde + NADH  (inside)
   Genes: TGME49_311780

471. Choline + NADP+ <=> Betaine aldehyde + NADPH + H+, EC 1.1.1.1
   Choline + NADP+ <=> H+ + Betaine aldehyde + NADPH  (inside)
   Genes: TGME49_311780

472. ATP + GDP <=> ADP + GTP, EC 2.7.4.6
   ATP + GDP <=> ADP + GTP  (inside)
   Genes: TGME49_269035 or TGME49_202210 or TGME49_295350

473. 6-Hydroxyprotopine <=> Dihydrosanguinarine + 2 H2O
   6-Hydroxyprotopine <=> 2 H2O + Dihydrosanguinarine  (inside)

474. (2S,3S)-3-Hydroxy-2-methylbutanoyl-CoA <=> 2-Methylbut-2-enoyl-CoA + H2O, EC 4.2.1.17
   (2S,3S)-3-Hydroxy-2-methylbutanoyl-CoA <=> H2O + 2-Methylbut-2-enoyl-CoA  (inside)
   Genes: TGME49_242390 or TGME49_317705

475. (S)-2,3,4,5-Tetrahydropyridine-2-carboxylate + H2O <=> L-2-Aminoadipate 6-semialdehyde, EC 1.2.1.31, 1.4.1.18
   H2O + (S)-2,3,4,5-Tetrahydropyridine-2-carboxylate <=> L-2-Aminoadipate 6-semialdehyde  (inside)

476. cis-3-Chloro-2-propene-1-ol + NAD+ <=> cis-3-Chloroallyl aldehyde + NADH + H+, EC 1.1.1.1
   cis-3-Chloro-2-propene-1-ol + NAD+ <=> H+ + NADH + cis-3-Chloroallyl aldehyde  (inside)
   Genes: TGME49_311780

477. cis-3-Chloroallyl aldehyde + H2O <=> cis-3-Chloroacrylic acid + 2 H+, EC 1.2.1.3
   H2O + cis-3-Chloroallyl aldehyde <=> 2 H+ + cis-3-Chloroacrylic acid  (inside)
   Genes: TGME49_288450 or TGME49_264000

478. Estradiol-17beta + NADP+ <=> Estrone + NADPH + H+, EC 1.1.1.62, 1.1.1.51
   NADP+ + Estradiol-17beta <=> H+ + Estrone + NADPH  (inside)
   Genes: TGME49_253960

479. Estradiol-17beta + NAD+ <=> Estrone + NADH + H+, EC 1.1.1.62, 1.1.1.51
   NAD+ + Estradiol-17beta <=> H+ + Estrone + NADH  (inside)
   Genes: TGME49_253960

480. Estrone + H+ + Oxygen + NADPH <=> 16alpha-Hydroxyestrone + NADP+ + H2O, EC 1.14.14.1
   Oxygen + H+ + Estrone + NADPH <=> H2O + 16alpha-Hydroxyestrone + NADP+  (inside)
   Genes: TGME49_315770

481. Estriol + NAD+ <=> 16alpha-Hydroxyestrone + NADH + H+, EC 1.1.1.62
   NAD+ + Estriol <=> 16alpha-Hydroxyestrone + H+ + NADH  (inside)
   Genes: TGME49_253960

482. Estriol + NADP+ <=> 16alpha-Hydroxyestrone + NADPH + H+, EC 1.1.1.62
   NADP+ + Estriol <=> 16alpha-Hydroxyestrone + H+ + NADPH  (inside)
   Genes: TGME49_253960

483. L-Arginine + Oxygen + NADPH + H+ <=> N(omega)-Hydroxyarginine + NADP+ + H2O, EC 1.14.13.39
   L-Arginine + Oxygen + H+ + NADPH <=> H2O + N(omega)-Hydroxyarginine + NADP+  (inside)
   Genes: TGME49_259920

484. (2R,3R)-3-Methylglutamyl-5-semialdehyde-N6-lysine <=> L-Pyrrolysine + H2O
   (2R,3R)-3-Methylglutamyl-5-semialdehyde-N6-lysine <=> H2O + L-Pyrrolysine  (inside)

485. Butyryl-[acp] + NAD+ <=> But-2-enoyl-[acyl-carrier protein] + NADH + H+, EC 1.3.1.9
   Butyryl-[acp] + NAD+ <=> H+ + But-2-enoyl-[acyl-carrier protein] + NADH  (inside)
   Genes: ENR [TGME49_251930]

486. (3R)-3-Hydroxybutanoyl-[acyl-carrier protein] <=> But-2-enoyl-[acyl-carrier protein] + H2O, EC 4.2.1.59, 2.3.1.86, 2.3.1.85
   (3R)-3-Hydroxybutanoyl-[acyl-carrier protein] <=> H2O + But-2-enoyl-[acyl-carrier protein]  (inside)
   Genes: TGME49_321570

487. Butyryl-[acp] + NADP+ <=> But-2-enoyl-[acyl-carrier protein] + NADPH + H+, EC 1.3.1.104, 1.3.1.10, 1.3.1.39, 2.3.1.86, 2.3.1.85
   Butyryl-[acp] + NADP+ <=> H+ + But-2-enoyl-[acyl-carrier protein] + NADPH  (inside)
   Genes: TGME49_234460

488. 3-Hydroxy-OPC4-CoA <=> trans-2-Enoyl-OPC4-CoA + H2O, EC 4.2.1.74, 4.2.1.17
   3-Hydroxy-OPC4-CoA <=> H2O + trans-2-Enoyl-OPC4-CoA  (inside)
   Genes: TGME49_242390 or TGME49_317705

489. OPC4-CoA + FAD <=> trans-2-Enoyl-OPC4-CoA + FADH2, EC 1.3.3.6
   FAD + OPC4-CoA <=> FADH2 + trans-2-Enoyl-OPC4-CoA  (inside)
   Genes: TGME49_247500 or TGME49_315480

490. (E)-Phenylacetaldoxime <=> (Z)-Phenylacetaldehyde oxime, EC 1.14.14.44
   (E)-Phenylacetaldoxime <=> (Z)-Phenylacetaldehyde oxime  (inside)

491. 3-Hydroxy-OPC8-CoA <=> trans-2-Enoyl-OPC8-CoA + H2O, EC 4.2.1.74, 4.2.1.17
   3-Hydroxy-OPC8-CoA <=> H2O + trans-2-Enoyl-OPC8-CoA  (inside)
   Genes: TGME49_317705 or TGME49_242390

492. OPC8-CoA + FAD <=> trans-2-Enoyl-OPC8-CoA + FADH2, EC 1.3.3.6
   OPC8-CoA + FAD <=> trans-2-Enoyl-OPC8-CoA + FADH2  (inside)
   Genes: TGME49_247500 or TGME49_315480

493. (1R,6R)-1,4,5,5a,6,9-Hexahydrophenazine-1,6-dicarboxylate + Oxygen <=> (1R,10aS)-1,4,10,10a-Tetrahydrophenazine-1-carboxylate + Hydrogen peroxide + CO2
   Oxygen + (1R,6R)-1,4,5,5a,6,9-Hexahydrophenazine-1,6-dicarboxylate <=> (1R,10aS)-1,4,10,10a-Tetrahydrophenazine-1-carboxylate + Hydrogen peroxide + CO2  (inside)

494. Octanoyl-CoA + NADP+ <=> trans-Oct-2-enoyl-CoA + NADPH + H+, EC 1.3.1.38, 1.3.1.8
   Octanoyl-CoA + NADP+ <=> trans-Oct-2-enoyl-CoA + H+ + NADPH  (inside)
   Genes: TGME49_289240

495. Octanoyl-CoA + FAD <=> trans-Oct-2-enoyl-CoA + FADH2, EC 1.3.8.7, 1.3.8.8, 1.3.3.6
   Octanoyl-CoA + FAD <=> trans-Oct-2-enoyl-CoA + FADH2  (inside)
   Genes: TGME49_247500 or TGME49_315480

496. (S)-3-Hydroxyoctanoyl-CoA <=> trans-Oct-2-enoyl-CoA + H2O, EC 4.2.1.74, 4.2.1.17
   (S)-3-Hydroxyoctanoyl-CoA <=> trans-Oct-2-enoyl-CoA + H2O  (inside)
   Genes: TGME49_317705 or TGME49_242390

497. Hexadecanoyl-[acp] + NADP+ <=> trans-Hexadec-2-enoyl-[acp] + NADPH + H+, EC 1.3.1.104, 1.3.1.10, 1.3.1.39, 2.3.1.86, 2.3.1.85
   NADP+ + Hexadecanoyl-[acp] <=> H+ + trans-Hexadec-2-enoyl-[acp] + NADPH  (inside)
   Genes: TGME49_234460

498. Hexadecanoyl-[acp] + NAD+ <=> trans-Hexadec-2-enoyl-[acp] + NADH + H+, EC 1.3.1.9
   NAD+ + Hexadecanoyl-[acp] <=> H+ + trans-Hexadec-2-enoyl-[acp] + NADH  (inside)
   Genes: ENR [TGME49_251930]

499. (3R)-3-Hydroxypalmitoyl-[acyl-carrier protein] <=> trans-Hexadec-2-enoyl-[acp] + H2O, EC 4.2.1.59, 2.3.1.86, 2.3.1.85
   (3R)-3-Hydroxypalmitoyl-[acyl-carrier protein] <=> H2O + trans-Hexadec-2-enoyl-[acp]  (inside)
   Genes: TGME49_321570

500. Nitrite + NAD+ + H2O <=> Nitrate + NADH + H+, EC 1.7.1.1, 1.7.1.2
   H2O + NAD+ + Nitrite <=> H+ + NADH + Nitrate  (inside)
   Genes: TGME49_276110

501. Prostaglandin F2alpha + NADP+ <=> Prostaglandin E2 + NADPH + H+, EC 1.1.1.184, 1.1.1.189
   NADP+ + Prostaglandin F2alpha <=> Prostaglandin E2 + H+ + NADPH  (inside)
   Genes: TGME49_290890 or TGME49_306450 or TGME49_290890

502. Prostaglandin H2 <=> Prostaglandin E2, EC 5.3.99.3
   Prostaglandin H2 <=> Prostaglandin E2  (inside)
   Genes: TGME49_249630 or TGME49_304660

503. L-Noradrenaline + H2O + Oxygen <=> 3,4-Dihydroxymandelaldehyde + Ammonia + Hydrogen peroxide, EC 1.4.3.4
   L-Noradrenaline + H2O + Oxygen <=> Ammonia + 3,4-Dihydroxymandelaldehyde + Hydrogen peroxide  (inside)
   Genes: LSD1 [TGME49_242415]

504. 3,4-Dihydroxyphenylethyleneglycol + NAD+ <=> 3,4-Dihydroxymandelaldehyde + NADH + H+, EC 1.1.1.1
   3,4-Dihydroxyphenylethyleneglycol + NAD+ <=> H+ + 3,4-Dihydroxymandelaldehyde + NADH  (inside)
   Genes: TGME49_311780

505. L-Adrenaline + H2O + Oxygen <=> 3,4-Dihydroxymandelaldehyde + Methylamine + Hydrogen peroxide, EC 1.4.3.4
   H2O + L-Adrenaline + Oxygen <=> Methylamine + 3,4-Dihydroxymandelaldehyde + Hydrogen peroxide  (inside)
   Genes: LSD1 [TGME49_242415]

506. L-Metanephrine + H2O + Oxygen <=> 3-Methoxy-4-hydroxyphenylglycolaldehyde + Hydrogen peroxide + Methylamine, EC 1.4.3.4
   L-Metanephrine + H2O + Oxygen <=> 3-Methoxy-4-hydroxyphenylglycolaldehyde + Methylamine + Hydrogen peroxide  (inside)
   Genes: LSD1 [TGME49_242415]

507. L-Normetanephrine + H2O + Oxygen <=> 3-Methoxy-4-hydroxyphenylglycolaldehyde + Ammonia + Hydrogen peroxide, EC 1.4.3.4
   H2O + Oxygen + L-Normetanephrine <=> 3-Methoxy-4-hydroxyphenylglycolaldehyde + Ammonia + Hydrogen peroxide  (inside)
   Genes: LSD1 [TGME49_242415]

508. (E)-2-Methylpropanal oxime <=> (Z)-2-Methylpropanal oxime, EC 1.14.14.41
   (E)-2-Methylpropanal oxime <=> (Z)-2-Methylpropanal oxime  (inside)

509. 7,8-Dihydroneopterin 3'-triphosphate + 3 H2O <=> 7,8-Dihydroneopterin + 3 Orthophosphate, EC 3.1.3.1
   3 H2O + 7,8-Dihydroneopterin 3'-triphosphate <=> 3 Orthophosphate + 7,8-Dihydroneopterin  (inside)
   Genes: TGME49_265830

510. Strictosidine aglycone <=> Dialdehyde
   Strictosidine aglycone <=> Dialdehyde  (inside)

511. Dialdehyde + H+ <=> 4,21-Dehydrocorynantheine aldehyde + H2O
   H+ + Dialdehyde <=> H2O + 4,21-Dehydrocorynantheine aldehyde  (inside)

512. 4,21-Dehydrocorynantheine aldehyde <=> 4,21-Dehydrogeissoschizine
   4,21-Dehydrocorynantheine aldehyde <=> 4,21-Dehydrogeissoschizine  (inside)

513. 4,21-Dehydrogeissoschizine <=> Cathenamine
   4,21-Dehydrogeissoschizine <=> Cathenamine  (inside)

514. (3R)-3-Hydroxydecanoyl-[acyl-carrier protein] <=> trans-Dec-2-enoyl-[acp] + H2O, EC 4.2.1.59, 2.3.1.86, 2.3.1.85
   (3R)-3-Hydroxydecanoyl-[acyl-carrier protein] <=> H2O + trans-Dec-2-enoyl-[acp]  (inside)
   Genes: TGME49_321570

515. Decanoyl-[acp] + NADP+ <=> trans-Dec-2-enoyl-[acp] + NADPH + H+, EC 1.3.1.104, 1.3.1.10, 1.3.1.39, 2.3.1.86, 2.3.1.85
   Decanoyl-[acp] + NADP+ <=> H+ + NADPH + trans-Dec-2-enoyl-[acp]  (inside)
   Genes: TGME49_234460

516. Decanoyl-[acp] + NAD+ <=> trans-Dec-2-enoyl-[acp] + NADH + H+, EC 1.3.1.9
   Decanoyl-[acp] + NAD+ <=> H+ + NADH + trans-Dec-2-enoyl-[acp]  (inside)
   Genes: ENR [TGME49_251930]

517. Tetradecanoyl-CoA + FAD <=> trans-Tetradec-2-enoyl-CoA + FADH2, EC 1.3.8.7, 1.3.8.8, 1.3.8.9, 1.3.3.6
   FAD + Tetradecanoyl-CoA <=> trans-Tetradec-2-enoyl-CoA + FADH2  (inside)
   Genes: TGME49_315480 or TGME49_247500

Subsystem: Metabolic pathways